Transport in Lactobacillus delbrueckii subsp. bulgaricus
Subsystem of Lactobacillus delbrueckii subsp. bulgaricus strain DSM 20080 (Tjmoutinho/Lactobacillus), a genome-scale metabolic model of Lactobacillus delbrueckii subsp. bulgaricus. It holds 90 reactions and 72 genes.
The model file names no subsystems; reactions are grouped by the subsystem or pathway that their identifiers have in BiGG, VMH, KEGG or MetaCyc, so a group may be only a fragment of its pathway.

reaction | equation | compartment | EC | gene rule | PMID
L-methionine R-oxide transport via ABC system | H2O [cytosol] + ATP [cytosol] + L-methionine R-oxide [extracellular] → ADP [cytosol] + Phosphate [cytosol] + H+ [cytosol] + L-methionine R-oxide [cytosol] | several | - | (1585_._24_._peg_._100 or 1585_._24_._peg_._756) and 1585_._24_._peg_._758 | -
Lead (Pb+2) ABC transporter | H2O [cytosol] + ATP [cytosol] + Pb [cytosol] → ADP [cytosol] + Phosphate [cytosol] + H+ [cytosol] + Pb [extracellular] | several | - | 1585_._24_._peg_._1169 or 1585_._24_._peg_._623 | -
glycine transport in/out via proton symport | Glycine [extracellular] + H+ [extracellular] ⇌ Glycine [cytosol] + H+ [cytosol] | several | 2.A.3.1.- | 1585_._24_._peg_._1700 | -
oligopeptide-transporting ATPase | H2O [cytosol] + ATP [cytosol] + L-alanylglycine [extracellular] → ADP [cytosol] + Phosphate [cytosol] + H+ [cytosol] + L-alanylglycine [cytosol] | several | 3.6.3.23, 3.A.1.5.- | (1585_._24_._peg_._1324 or 1585_._24_._peg_._261) or (1585_._24_._peg_._1322 or 1585_._24_._peg_._259) or (1585_._24_._peg_._1325 or 1585_._24_._peg_._260) or (1585_._24_._peg_._1320 or 1585_._24_._peg_._1321 or 1585_._24_._peg_._1349 or 1585_._24_._peg_._1350 or 1585_._24_._peg_._1352 or 1585_._24_._peg_._1574 or 1585_._24_._peg_._1605 or 1585_._24_._peg_._1606 or 1585_._24_._peg_._201 or 1585_._24_._peg_._249 or 1585_._24_._peg_._250 or 1585_._24_._peg_._251 or 1585_._24_._peg_._252 or 1585_._24_._peg_._254 or 1585_._24_._peg_._255 or 1585_._24_._peg_._256 or 1585_._24_._peg_._257 or 1585_._24_._peg_._342 or 1585_._24_._peg_._343 or 1585_._24_._peg_._404 or 1585_._24_._peg_._405 or 1585_._24_._peg_._657 or 1585_._24_._peg_._658 or 1585_._24_._peg_._750 or 1585_._24_._peg_._875 or 1585_._24_._peg_._876 or 1585_._24_._peg_._877) | -
Dipeptide transport via ABC system (ala-thr) | H2O [cytosol] + ATP [cytosol] + ala-L-Thr-L [extracellular] → ADP [cytosol] + Phosphate [cytosol] + H+ [cytosol] + ala-L-Thr-L [cytosol] | several | 3.A.1.5.- | (1585_._24_._peg_._1324 or 1585_._24_._peg_._261) or (1585_._24_._peg_._1322 or 1585_._24_._peg_._259) or (1585_._24_._peg_._1325 or 1585_._24_._peg_._260) or (1585_._24_._peg_._1320 or 1585_._24_._peg_._1321 or 1585_._24_._peg_._1349 or 1585_._24_._peg_._1350 or 1585_._24_._peg_._1352 or 1585_._24_._peg_._1574 or 1585_._24_._peg_._1605 or 1585_._24_._peg_._1606 or 1585_._24_._peg_._201 or 1585_._24_._peg_._249 or 1585_._24_._peg_._250 or 1585_._24_._peg_._251 or 1585_._24_._peg_._252 or 1585_._24_._peg_._254 or 1585_._24_._peg_._255 or 1585_._24_._peg_._256 or 1585_._24_._peg_._257 or 1585_._24_._peg_._342 or 1585_._24_._peg_._343 or 1585_._24_._peg_._404 or 1585_._24_._peg_._405 or 1585_._24_._peg_._657 or 1585_._24_._peg_._658 or 1585_._24_._peg_._750 or 1585_._24_._peg_._875 or 1585_._24_._peg_._876 or 1585_._24_._peg_._877) | -
Dipeptide transport via ABC system (ala-glu) | H2O [cytosol] + ATP [cytosol] + ala-L-glu-L [extracellular] → ADP [cytosol] + Phosphate [cytosol] + H+ [cytosol] + ala-L-glu-L [cytosol] | several | 3.A.1.5.- | (1585_._24_._peg_._1324 or 1585_._24_._peg_._261) or (1585_._24_._peg_._1322 or 1585_._24_._peg_._259) or (1585_._24_._peg_._1325 or 1585_._24_._peg_._260) or (1585_._24_._peg_._1320 or 1585_._24_._peg_._1321 or 1585_._24_._peg_._1349 or 1585_._24_._peg_._1350 or 1585_._24_._peg_._1352 or 1585_._24_._peg_._1574 or 1585_._24_._peg_._1605 or 1585_._24_._peg_._1606 or 1585_._24_._peg_._201 or 1585_._24_._peg_._249 or 1585_._24_._peg_._250 or 1585_._24_._peg_._251 or 1585_._24_._peg_._252 or 1585_._24_._peg_._254 or 1585_._24_._peg_._255 or 1585_._24_._peg_._256 or 1585_._24_._peg_._257 or 1585_._24_._peg_._342 or 1585_._24_._peg_._343 or 1585_._24_._peg_._404 or 1585_._24_._peg_._405 or 1585_._24_._peg_._657 or 1585_._24_._peg_._658 or 1585_._24_._peg_._750 or 1585_._24_._peg_._875 or 1585_._24_._peg_._876 or 1585_._24_._peg_._877) | -
salicin transport via PEP:Pyr PTS | Phosphoenolpyruvate [cytosol] + Salicin [extracellular] ⇌ Pyruvate [cytosol] + Salicin-6P [cytosol] | several | - | 1585_._24_._peg_._542 | -
D-glucosamine transport via PEP:Pyr PTS | Phosphoenolpyruvate [cytosol] + GLUM [extracellular] ⇌ Pyruvate [cytosol] + D-Glucosamine phosphate [cytosol] | several | - | 1585_._24_._peg_._542 | -
D-fructose transport via PEP:Pyr PTS | Phosphoenolpyruvate [cytosol] + D-Fructose [extracellular] ⇌ Pyruvate [cytosol] + D-fructose-1-phosphate [cytosol] | several | - | 1585_._24_._peg_._1916 and 1585_._24_._peg_._1916 and 1585_._24_._peg_._1916 and 1585_._24_._peg_._542 | -
mannitol transport via PEP:Pyr PTS | Phosphoenolpyruvate [cytosol] + D-Mannitol [extracellular] ⇌ Pyruvate [cytosol] + D-mannitol-1-phosphate [cytosol] | several | - | 1585_._24_._peg_._542 | -
maltose transport via PEP:Pyr PTS | Phosphoenolpyruvate [cytosol] + Maltose [extracellular] ⇌ Pyruvate [cytosol] + maltose-6-phosphate [cytosol] | several | - | 1585_._24_._peg_._542 | -
sucrose transport via PEP:Pyr PTS | Phosphoenolpyruvate [cytosol] + Sucrose [extracellular] ⇌ Pyruvate [cytosol] + 6-Phosphosucrose [cytosol] | several | - | 1585_._24_._peg_._542 | -
Galactitol transport via PEP:Pyr PTS | Phosphoenolpyruvate [cytosol] + Dulcose [extracellular] ⇌ Pyruvate [cytosol] + Galactitol 1-phosphate [cytosol] | several | - | 1585_._24_._peg_._542 | -
N-Acetyl-D-glucosamine transport via PEP:Pyr PTS | Phosphoenolpyruvate [cytosol] + N-Acetyl-D-glucosamine [extracellular] ⇌ Pyruvate [cytosol] + N-Acetyl-D-glucosamine 6-phosphate [cytosol] | several | - | 1585_._24_._peg_._542 | -
arbutin transport via PEP:Pyr PTS | Phosphoenolpyruvate [cytosol] + Ursin [extracellular] ⇌ Pyruvate [cytosol] + Arbutin-6P [cytosol] | several | - | 1585_._24_._peg_._542 | -
D-sorbitol transport via PEP:Pyr PTS | Phosphoenolpyruvate [cytosol] + Sorbitol [extracellular] ⇌ Pyruvate [cytosol] + Sorbitol 6-phosphate [cytosol] | several | - | 1585_._24_._peg_._542 | -
D-mannose transport via PEP:Pyr PTS | Phosphoenolpyruvate [cytosol] + D-Mannose [extracellular] ⇌ Pyruvate [cytosol] + D-mannose-6-phosphate [cytosol] | several | - | 1585_._24_._peg_._1703 or (1585_._24_._peg_._1704 and 1585_._24_._peg_._1705 and 1585_._24_._peg_._1705 and 1585_._24_._peg_._542) | -
D-glucose transport via PEP:Pyr PTS | D-Glucose [extracellular] + Phosphoenolpyruvate [cytosol] ⇌ Pyruvate [cytosol] + D-glucose-6-phosphate [cytosol] | several | - | 1585_._24_._peg_._542 | -
trehalose transport via PEP:Pyr PTS | Phosphoenolpyruvate [cytosol] + TRHL [extracellular] ⇌ Pyruvate [cytosol] + Trehalose 6-phosphate [cytosol] | several | - | 1585_._24_._peg_._542 | -
cellobiose transport via PEP:Pyr PTS | Phosphoenolpyruvate [cytosol] + CELB [extracellular] ⇌ Pyruvate [cytosol] + cellobiose 6-phoshate [cytosol] | several | - | 1585_._24_._peg_._2004 or 1585_._24_._peg_._510 or 1585_._24_._peg_._511 | -
Cadmium-translocating P-type ATPase | H2O [cytosol] + ATP [cytosol] + Cd2+ [cytosol] → ADP [cytosol] + Phosphate [cytosol] + H+ [cytosol] + Cd2+ [extracellular] | several | 3.6.3.3, 3.6.3.46, 3.A.3.-.- | 1585_._24_._peg_._1169 or 1585_._24_._peg_._623 | -
H2Ot5 | H2O [cytosol] → H2O [extracellular] | several | - | - | -
oligopeptide-transporting ATPase | H2O [cytosol] + ATP [cytosol] + Cys-Gly [extracellular] → ADP [cytosol] + Phosphate [cytosol] + H+ [cytosol] + Cys-Gly [cytosol] | several | 3.6.3.23, 3.A.1.5.- | (1585_._24_._peg_._1324 or 1585_._24_._peg_._261) or (1585_._24_._peg_._1322 or 1585_._24_._peg_._259) or (1585_._24_._peg_._1325 or 1585_._24_._peg_._260) or (1585_._24_._peg_._1320 or 1585_._24_._peg_._1321 or 1585_._24_._peg_._1349 or 1585_._24_._peg_._1350 or 1585_._24_._peg_._1352 or 1585_._24_._peg_._1574 or 1585_._24_._peg_._1605 or 1585_._24_._peg_._1606 or 1585_._24_._peg_._201 or 1585_._24_._peg_._249 or 1585_._24_._peg_._250 or 1585_._24_._peg_._251 or 1585_._24_._peg_._252 or 1585_._24_._peg_._254 or 1585_._24_._peg_._255 or 1585_._24_._peg_._256 or 1585_._24_._peg_._257 or 1585_._24_._peg_._342 or 1585_._24_._peg_._343 or 1585_._24_._peg_._404 or 1585_._24_._peg_._405 or 1585_._24_._peg_._657 or 1585_._24_._peg_._658 or 1585_._24_._peg_._750 or 1585_._24_._peg_._875 or 1585_._24_._peg_._876 or 1585_._24_._peg_._877) | -
Ammonia transport via diffusion | NH3 [extracellular] ⇌ NH3 [cytosol] | several | - | 1585_._24_._peg_._1583 | -
arginine/ornithine antiporter | L-Arginine [extracellular] + Ornithine [cytosol] ⇌ L-Arginine [cytosol] + Ornithine [extracellular] | several | - | 1585_._24_._peg_._1739 or 1585_._24_._peg_._1740 or 1585_._24_._peg_._899 | -
oligopeptide-transporting ATPase | H2O [cytosol] + ATP [cytosol] + Gly-Met [extracellular] → ADP [cytosol] + Phosphate [cytosol] + H+ [cytosol] + Gly-Met [cytosol] | several | 3.6.3.23, 3.A.1.5.- | (1585_._24_._peg_._1324 or 1585_._24_._peg_._261) or (1585_._24_._peg_._1322 or 1585_._24_._peg_._259) or (1585_._24_._peg_._1325 or 1585_._24_._peg_._260) or (1585_._24_._peg_._1320 or 1585_._24_._peg_._1321 or 1585_._24_._peg_._1349 or 1585_._24_._peg_._1350 or 1585_._24_._peg_._1352 or 1585_._24_._peg_._1574 or 1585_._24_._peg_._1605 or 1585_._24_._peg_._1606 or 1585_._24_._peg_._201 or 1585_._24_._peg_._249 or 1585_._24_._peg_._250 or 1585_._24_._peg_._251 or 1585_._24_._peg_._252 or 1585_._24_._peg_._254 or 1585_._24_._peg_._255 or 1585_._24_._peg_._256 or 1585_._24_._peg_._257 or 1585_._24_._peg_._342 or 1585_._24_._peg_._343 or 1585_._24_._peg_._404 or 1585_._24_._peg_._405 or 1585_._24_._peg_._657 or 1585_._24_._peg_._658 or 1585_._24_._peg_._750 or 1585_._24_._peg_._875 or 1585_._24_._peg_._876 or 1585_._24_._peg_._877) | -
phosphate-transporting ATPase | H2O [cytosol] + ATP [cytosol] + Phosphate [extracellular] ⇌ ADP [cytosol] + 2 Phosphate [cytosol] + H+ [cytosol] | several | 3.6.3.27, 3.A.1.7.-, 7.3.2.1 | 1585_._24_._peg_._883 and 1585_._24_._peg_._884 and 1585_._24_._peg_._885 and 1585_._24_._peg_._886 | -
nonpolar-amino-acid-transporting ATPase | H2O [cytosol] + ATP [cytosol] + L-Methionine [extracellular] → ADP [cytosol] + Phosphate [cytosol] + L-Methionine [cytosol] + H+ [cytosol] | several | 3.6.3.22 | (1585_._24_._peg_._100 or 1585_._24_._peg_._756) and 1585_._24_._peg_._758 | -
zinc transport via ABC system | H2O [cytosol] + ATP [cytosol] + Zn2+ [extracellular] → ADP [cytosol] + Phosphate [cytosol] + Zn2+ [cytosol] + H+ [cytosol] | several | 3.A.1.15.-, 7.2.2.s | 1585_._24_._peg_._1914 | -
oligopeptide-transporting ATPase | H2O [cytosol] + ATP [cytosol] + ala-L-asp-L [extracellular] → ADP [cytosol] + Phosphate [cytosol] + H+ [cytosol] + ala-L-asp-L [cytosol] | several | 3.6.3.23, 3.A.1.5.- | (1585_._24_._peg_._1324 or 1585_._24_._peg_._261) or (1585_._24_._peg_._1322 or 1585_._24_._peg_._259) or (1585_._24_._peg_._1325 or 1585_._24_._peg_._260) or (1585_._24_._peg_._1320 or 1585_._24_._peg_._1321 or 1585_._24_._peg_._1349 or 1585_._24_._peg_._1350 or 1585_._24_._peg_._1352 or 1585_._24_._peg_._1574 or 1585_._24_._peg_._1605 or 1585_._24_._peg_._1606 or 1585_._24_._peg_._201 or 1585_._24_._peg_._249 or 1585_._24_._peg_._250 or 1585_._24_._peg_._251 or 1585_._24_._peg_._252 or 1585_._24_._peg_._254 or 1585_._24_._peg_._255 or 1585_._24_._peg_._256 or 1585_._24_._peg_._257 or 1585_._24_._peg_._342 or 1585_._24_._peg_._343 or 1585_._24_._peg_._404 or 1585_._24_._peg_._405 or 1585_._24_._peg_._657 or 1585_._24_._peg_._658 or 1585_._24_._peg_._750 or 1585_._24_._peg_._875 or 1585_._24_._peg_._876 or 1585_._24_._peg_._877) | -
Gly-Phe ABC transporters | H2O [cytosol] + ATP [cytosol] + Gly-Phe [extracellular] → ADP [cytosol] + Phosphate [cytosol] + H+ [cytosol] + Gly-Phe [cytosol] | several | 3.A.1.5.- | (1585_._24_._peg_._1324 or 1585_._24_._peg_._261) or (1585_._24_._peg_._1322 or 1585_._24_._peg_._259) or (1585_._24_._peg_._1325 or 1585_._24_._peg_._260) or (1585_._24_._peg_._1320 or 1585_._24_._peg_._1321 or 1585_._24_._peg_._1349 or 1585_._24_._peg_._1350 or 1585_._24_._peg_._1352 or 1585_._24_._peg_._1574 or 1585_._24_._peg_._1605 or 1585_._24_._peg_._1606 or 1585_._24_._peg_._201 or 1585_._24_._peg_._249 or 1585_._24_._peg_._250 or 1585_._24_._peg_._251 or 1585_._24_._peg_._252 or 1585_._24_._peg_._254 or 1585_._24_._peg_._255 or 1585_._24_._peg_._256 or 1585_._24_._peg_._257 or 1585_._24_._peg_._342 or 1585_._24_._peg_._343 or 1585_._24_._peg_._404 or 1585_._24_._peg_._405 or 1585_._24_._peg_._657 or 1585_._24_._peg_._658 or 1585_._24_._peg_._750 or 1585_._24_._peg_._875 or 1585_._24_._peg_._876 or 1585_._24_._peg_._877) | -
D-serine transport via proton symport | H+ [extracellular] + D-Serine [extracellular] ⇌ H+ [cytosol] + D-Serine [cytosol] | several | 2.A.3.1.- | 1585_._24_._peg_._1700 | -
SERt2 | L-Serine [extracellular] + H+ [extracellular] ⇌ L-Serine [cytosol] + H+ [cytosol] | several | 2.A.42.-.- | 1585_._24_._peg_._1700 | -
D-methionine transport via ABC system | H2O [cytosol] + ATP [cytosol] + D-Methionine [extracellular] → ADP [cytosol] + Phosphate [cytosol] + H+ [cytosol] + D-Methionine [cytosol] | several | 7.4.2.j | (1585_._24_._peg_._100 or 1585_._24_._peg_._756) and 1585_._24_._peg_._758 | -
Butyro-betaine ABC transport | H2O [cytosol] + ATP [cytosol] + Butyro-betaine [extracellular] → ADP [cytosol] + Phosphate [cytosol] + H+ [cytosol] + Butyro-betaine [cytosol] | several | - | 1585_._24_._peg_._1110 and 1585_._24_._peg_._1110 and 1585_._24_._peg_._1111 | -
Gly-Cys ABC transporters | H2O [cytosol] + ATP [cytosol] + Gly-Cys [extracellular] → ADP [cytosol] + Phosphate [cytosol] + H+ [cytosol] + Gly-Cys [cytosol] | several | 3.A.1.5.- | (1585_._24_._peg_._1324 or 1585_._24_._peg_._261) or (1585_._24_._peg_._1322 or 1585_._24_._peg_._259) or (1585_._24_._peg_._1325 or 1585_._24_._peg_._260) or (1585_._24_._peg_._1320 or 1585_._24_._peg_._1321 or 1585_._24_._peg_._1349 or 1585_._24_._peg_._1350 or 1585_._24_._peg_._1352 or 1585_._24_._peg_._1574 or 1585_._24_._peg_._1605 or 1585_._24_._peg_._1606 or 1585_._24_._peg_._201 or 1585_._24_._peg_._249 or 1585_._24_._peg_._250 or 1585_._24_._peg_._251 or 1585_._24_._peg_._252 or 1585_._24_._peg_._254 or 1585_._24_._peg_._255 or 1585_._24_._peg_._256 or 1585_._24_._peg_._257 or 1585_._24_._peg_._342 or 1585_._24_._peg_._343 or 1585_._24_._peg_._404 or 1585_._24_._peg_._405 or 1585_._24_._peg_._657 or 1585_._24_._peg_._658 or 1585_._24_._peg_._750 or 1585_._24_._peg_._875 or 1585_._24_._peg_._876 or 1585_._24_._peg_._877) | -
Xanthine ion-coupled transport | H+ [extracellular] + XAN [extracellular] ⇌ H+ [cytosol] + XAN [cytosol] | several | 2.A.40.-.- | 1585_._24_._peg_._271 | -
oligopeptide-transporting ATPase | H2O [cytosol] + ATP [cytosol] + Gly-Gln [extracellular] → ADP [cytosol] + Phosphate [cytosol] + H+ [cytosol] + Gly-Gln [cytosol] | several | 3.6.3.23, 3.A.1.5.- | (1585_._24_._peg_._1324 or 1585_._24_._peg_._261) or (1585_._24_._peg_._1322 or 1585_._24_._peg_._259) or (1585_._24_._peg_._1325 or 1585_._24_._peg_._260) or (1585_._24_._peg_._1320 or 1585_._24_._peg_._1321 or 1585_._24_._peg_._1349 or 1585_._24_._peg_._1350 or 1585_._24_._peg_._1352 or 1585_._24_._peg_._1574 or 1585_._24_._peg_._1605 or 1585_._24_._peg_._1606 or 1585_._24_._peg_._201 or 1585_._24_._peg_._249 or 1585_._24_._peg_._250 or 1585_._24_._peg_._251 or 1585_._24_._peg_._252 or 1585_._24_._peg_._254 or 1585_._24_._peg_._255 or 1585_._24_._peg_._256 or 1585_._24_._peg_._257 or 1585_._24_._peg_._342 or 1585_._24_._peg_._343 or 1585_._24_._peg_._404 or 1585_._24_._peg_._405 or 1585_._24_._peg_._657 or 1585_._24_._peg_._658 or 1585_._24_._peg_._750 or 1585_._24_._peg_._875 or 1585_._24_._peg_._876 or 1585_._24_._peg_._877) | -
riboflavin transport in via proton symport | H+ [extracellular] + Riboflavin [extracellular] ⇌ H+ [cytosol] + Riboflavin [cytosol] | several | - | 1585_._24_._peg_._802 | -
D-alanine transport via proton symport | H+ [extracellular] + D-Alanine [extracellular] ⇌ H+ [cytosol] + D-Alanine [cytosol] | several | 2.A.3.1.- | 1585_._24_._peg_._1700 or 1585_._24_._peg_._1700 | -
Glycine betaine transport via ABC system | H2O [cytosol] + ATP [cytosol] + BET [extracellular] → ADP [cytosol] + Phosphate [cytosol] + H+ [cytosol] + BET [cytosol] | several | 3.A.1.12.- | (1585_._24_._peg_._1110 and 1585_._24_._peg_._1110 and 1585_._24_._peg_._1111) or 1585_._24_._peg_._1111 | -
Gly-Try ABC transporters | H2O [cytosol] + ATP [cytosol] + Gly-Tyr [extracellular] → ADP [cytosol] + Phosphate [cytosol] + H+ [cytosol] + Gly-Tyr [cytosol] | several | 3.A.1.5.- | (1585_._24_._peg_._1324 or 1585_._24_._peg_._261) or (1585_._24_._peg_._1322 or 1585_._24_._peg_._259) or (1585_._24_._peg_._1325 or 1585_._24_._peg_._260) or (1585_._24_._peg_._1320 or 1585_._24_._peg_._1321 or 1585_._24_._peg_._1349 or 1585_._24_._peg_._1350 or 1585_._24_._peg_._1352 or 1585_._24_._peg_._1574 or 1585_._24_._peg_._1605 or 1585_._24_._peg_._1606 or 1585_._24_._peg_._201 or 1585_._24_._peg_._249 or 1585_._24_._peg_._250 or 1585_._24_._peg_._251 or 1585_._24_._peg_._252 or 1585_._24_._peg_._254 or 1585_._24_._peg_._255 or 1585_._24_._peg_._256 or 1585_._24_._peg_._257 or 1585_._24_._peg_._342 or 1585_._24_._peg_._343 or 1585_._24_._peg_._404 or 1585_._24_._peg_._405 or 1585_._24_._peg_._657 or 1585_._24_._peg_._658 or 1585_._24_._peg_._750 or 1585_._24_._peg_._875 or 1585_._24_._peg_._876 or 1585_._24_._peg_._877) | -
ATP phosphohydrolase (ferric-ion-transporting) | H2O [cytosol] + ATP [cytosol] + fe3 [extracellular] → ADP [cytosol] + Phosphate [cytosol] + H+ [cytosol] + fe3 [cytosol] | several | 3.6.3.30, 7.2.2.e | - | -
Proton sodium antiport | H+ [cytosol] + Na+ [extracellular] ⇌ H+ [extracellular] + Na+ [cytosol] | several | - | 1585_._24_._peg_._2031 or (1585_._24_._peg_._1711 and 1585_._24_._peg_._2031) | -
cobalt transport in/out via permease (no H+) | Co2+ [cytosol] ⇌ Co2+ [extracellular] | several | - | 1585_._24_._peg_._1762 or 1585_._24_._peg_._1763 | -
arsenobetaine transport in via ABC system | H2O [cytosol] + ATP [cytosol] + ARSENOBETAINE [extracellular] → ADP [cytosol] + Phosphate [cytosol] + H+ [cytosol] + ARSENOBETAINE [cytosol] | several | - | 1585_._24_._peg_._1110 and 1585_._24_._peg_._1110 and 1585_._24_._peg_._1111 | -
L-methionine S-oxide transport via ABC system | H2O [cytosol] + ATP [cytosol] + L-Methionine S-oxide [extracellular] → ADP [cytosol] + Phosphate [cytosol] + H+ [cytosol] + L-Methionine S-oxide [cytosol] | several | - | (1585_._24_._peg_._100 or 1585_._24_._peg_._756) and 1585_._24_._peg_._758 | -
Mercury (Hg+2) ABC transporter | H2O [cytosol] + ATP [cytosol] + Hg2+ [cytosol] → ADP [cytosol] + Phosphate [cytosol] + H+ [cytosol] + Hg2+ [extracellular] | several | - | 1585_._24_._peg_._1169 or 1585_._24_._peg_._623 | -
oligopeptide-transporting ATPase | H2O [cytosol] + ATP [cytosol] + Ala-Leu [extracellular] → ADP [cytosol] + Phosphate [cytosol] + H+ [cytosol] + Ala-Leu [cytosol] | several | 3.6.3.23, 3.A.1.5.- | (1585_._24_._peg_._1324 or 1585_._24_._peg_._261) or (1585_._24_._peg_._1322 or 1585_._24_._peg_._259) or (1585_._24_._peg_._1325 or 1585_._24_._peg_._260) or (1585_._24_._peg_._1320 or 1585_._24_._peg_._1321 or 1585_._24_._peg_._1349 or 1585_._24_._peg_._1350 or 1585_._24_._peg_._1352 or 1585_._24_._peg_._1574 or 1585_._24_._peg_._1605 or 1585_._24_._peg_._1606 or 1585_._24_._peg_._201 or 1585_._24_._peg_._249 or 1585_._24_._peg_._250 or 1585_._24_._peg_._251 or 1585_._24_._peg_._252 or 1585_._24_._peg_._254 or 1585_._24_._peg_._255 or 1585_._24_._peg_._256 or 1585_._24_._peg_._257 or 1585_._24_._peg_._342 or 1585_._24_._peg_._343 or 1585_._24_._peg_._404 or 1585_._24_._peg_._405 or 1585_._24_._peg_._657 or 1585_._24_._peg_._658 or 1585_._24_._peg_._750 or 1585_._24_._peg_._875 or 1585_._24_._peg_._876 or 1585_._24_._peg_._877) | -
oligopeptide-transporting ATPase | H2O [cytosol] + ATP [cytosol] + gly-asp-L [extracellular] → ADP [cytosol] + Phosphate [cytosol] + H+ [cytosol] + gly-asp-L [cytosol] | several | 3.6.3.23 | (1585_._24_._peg_._1324 or 1585_._24_._peg_._261) or (1585_._24_._peg_._1322 or 1585_._24_._peg_._259) or (1585_._24_._peg_._1325 or 1585_._24_._peg_._260) or (1585_._24_._peg_._1320 or 1585_._24_._peg_._1321 or 1585_._24_._peg_._1349 or 1585_._24_._peg_._1350 or 1585_._24_._peg_._1352 or 1585_._24_._peg_._1574 or 1585_._24_._peg_._1605 or 1585_._24_._peg_._1606 or 1585_._24_._peg_._201 or 1585_._24_._peg_._249 or 1585_._24_._peg_._250 or 1585_._24_._peg_._251 or 1585_._24_._peg_._252 or 1585_._24_._peg_._254 or 1585_._24_._peg_._255 or 1585_._24_._peg_._256 or 1585_._24_._peg_._257 or 1585_._24_._peg_._342 or 1585_._24_._peg_._343 or 1585_._24_._peg_._404 or 1585_._24_._peg_._405 or 1585_._24_._peg_._657 or 1585_._24_._peg_._658 or 1585_._24_._peg_._750 or 1585_._24_._peg_._875 or 1585_._24_._peg_._876 or 1585_._24_._peg_._877) | -
Hypoxanthine ion-coupled transport | H+ [extracellular] + HYXN [extracellular] ⇌ H+ [cytosol] + HYXN [cytosol] | several | - | 1585_._24_._peg_._2066 | -
Crotono-betaine ABC transport | H2O [cytosol] + ATP [cytosol] + crotonobetaine [extracellular] → ADP [cytosol] + Phosphate [cytosol] + H+ [cytosol] + crotonobetaine [cytosol] | several | - | 1585_._24_._peg_._1110 and 1585_._24_._peg_._1110 and 1585_._24_._peg_._1111 | -
Dipeptide transport via ABC system (gly-pro-L) | H2O [cytosol] + ATP [cytosol] + gly-pro-L [extracellular] → ADP [cytosol] + Phosphate [cytosol] + H+ [cytosol] + gly-pro-L [cytosol] | several | 3.A.1.5.- | (1585_._24_._peg_._1324 or 1585_._24_._peg_._261) or (1585_._24_._peg_._1322 or 1585_._24_._peg_._259) or (1585_._24_._peg_._1325 or 1585_._24_._peg_._260) or (1585_._24_._peg_._1320 or 1585_._24_._peg_._1321 or 1585_._24_._peg_._1349 or 1585_._24_._peg_._1350 or 1585_._24_._peg_._1352 or 1585_._24_._peg_._1574 or 1585_._24_._peg_._1605 or 1585_._24_._peg_._1606 or 1585_._24_._peg_._201 or 1585_._24_._peg_._249 or 1585_._24_._peg_._250 or 1585_._24_._peg_._251 or 1585_._24_._peg_._252 or 1585_._24_._peg_._254 or 1585_._24_._peg_._255 or 1585_._24_._peg_._256 or 1585_._24_._peg_._257 or 1585_._24_._peg_._342 or 1585_._24_._peg_._343 or 1585_._24_._peg_._404 or 1585_._24_._peg_._405 or 1585_._24_._peg_._657 or 1585_._24_._peg_._658 or 1585_._24_._peg_._750 or 1585_._24_._peg_._875 or 1585_._24_._peg_._876 or 1585_._24_._peg_._877) | -
Gly-Leu ABC transporters | H2O [cytosol] + ATP [cytosol] + Gly-Leu [extracellular] → ADP [cytosol] + Phosphate [cytosol] + H+ [cytosol] + Gly-Leu [cytosol] | several | 3.A.1.5.- | (1585_._24_._peg_._1324 or 1585_._24_._peg_._261) or (1585_._24_._peg_._1322 or 1585_._24_._peg_._259) or (1585_._24_._peg_._1325 or 1585_._24_._peg_._260) or (1585_._24_._peg_._1320 or 1585_._24_._peg_._1321 or 1585_._24_._peg_._1349 or 1585_._24_._peg_._1350 or 1585_._24_._peg_._1352 or 1585_._24_._peg_._1574 or 1585_._24_._peg_._1605 or 1585_._24_._peg_._1606 or 1585_._24_._peg_._201 or 1585_._24_._peg_._249 or 1585_._24_._peg_._250 or 1585_._24_._peg_._251 or 1585_._24_._peg_._252 or 1585_._24_._peg_._254 or 1585_._24_._peg_._255 or 1585_._24_._peg_._256 or 1585_._24_._peg_._257 or 1585_._24_._peg_._342 or 1585_._24_._peg_._343 or 1585_._24_._peg_._404 or 1585_._24_._peg_._405 or 1585_._24_._peg_._657 or 1585_._24_._peg_._658 or 1585_._24_._peg_._750 or 1585_._24_._peg_._875 or 1585_._24_._peg_._876 or 1585_._24_._peg_._877) | -
Biotin ABC transporter | H2O [cytosol] + ATP [cytosol] + BIOT [extracellular] → ADP [cytosol] + Phosphate [cytosol] + H+ [cytosol] + BIOT [cytosol] | several | - | 1585_._24_._peg_._81 | -
O2 transport via diffusion | O2 [extracellular] ⇌ O2 [cytosol] | several | - | - | -
Dipeptide transport via ABC system (gly-glu) | H2O [cytosol] + ATP [cytosol] + gly-glu-L [extracellular] → ADP [cytosol] + Phosphate [cytosol] + H+ [cytosol] + gly-glu-L [cytosol] | several | - | (1585_._24_._peg_._1324 or 1585_._24_._peg_._261) or (1585_._24_._peg_._1322 or 1585_._24_._peg_._259) or (1585_._24_._peg_._1325 or 1585_._24_._peg_._260) or (1585_._24_._peg_._1320 or 1585_._24_._peg_._1321 or 1585_._24_._peg_._1349 or 1585_._24_._peg_._1350 or 1585_._24_._peg_._1352 or 1585_._24_._peg_._1574 or 1585_._24_._peg_._1605 or 1585_._24_._peg_._1606 or 1585_._24_._peg_._201 or 1585_._24_._peg_._249 or 1585_._24_._peg_._250 or 1585_._24_._peg_._251 or 1585_._24_._peg_._252 or 1585_._24_._peg_._254 or 1585_._24_._peg_._255 or 1585_._24_._peg_._256 or 1585_._24_._peg_._257 or 1585_._24_._peg_._342 or 1585_._24_._peg_._343 or 1585_._24_._peg_._404 or 1585_._24_._peg_._405 or 1585_._24_._peg_._657 or 1585_._24_._peg_._658 or 1585_._24_._peg_._750 or 1585_._24_._peg_._875 or 1585_._24_._peg_._876 or 1585_._24_._peg_._877) | -
oligopeptide-transporting ATPase | H2O [cytosol] + ATP [cytosol] + Ala-Gln [extracellular] → ADP [cytosol] + Phosphate [cytosol] + H+ [cytosol] + Ala-Gln [cytosol] | several | 3.6.3.23, 3.A.1.5.- | (1585_._24_._peg_._1324 or 1585_._24_._peg_._261) or (1585_._24_._peg_._1322 or 1585_._24_._peg_._259) or (1585_._24_._peg_._1325 or 1585_._24_._peg_._260) or (1585_._24_._peg_._1320 or 1585_._24_._peg_._1321 or 1585_._24_._peg_._1349 or 1585_._24_._peg_._1350 or 1585_._24_._peg_._1352 or 1585_._24_._peg_._1574 or 1585_._24_._peg_._1605 or 1585_._24_._peg_._1606 or 1585_._24_._peg_._201 or 1585_._24_._peg_._249 or 1585_._24_._peg_._250 or 1585_._24_._peg_._251 or 1585_._24_._peg_._252 or 1585_._24_._peg_._254 or 1585_._24_._peg_._255 or 1585_._24_._peg_._256 or 1585_._24_._peg_._257 or 1585_._24_._peg_._342 or 1585_._24_._peg_._343 or 1585_._24_._peg_._404 or 1585_._24_._peg_._405 or 1585_._24_._peg_._657 or 1585_._24_._peg_._658 or 1585_._24_._peg_._750 or 1585_._24_._peg_._875 or 1585_._24_._peg_._876 or 1585_._24_._peg_._877) | -
Uracil permease | H+ [extracellular] + Uracil [extracellular] ⇌ H+ [cytosol] + Uracil [cytosol] | several | 2.A.40.-.- | 1585_._24_._peg_._513 | -
ATP phosphohydrolase (polar-amino-acid-importing) | H2O [cytosol] + ATP [cytosol] + L-Glutamine [extracellular] → ADP [cytosol] + Phosphate [cytosol] + L-Glutamine [cytosol] + H+ [cytosol] | several | 3.6.3.21, 7.4.2.1 | 1585_._24_._peg_._2065 or 1585_._24_._peg_._484 | -
Dipeptide transport via ABC system (met-ala) | H2O [cytosol] + ATP [cytosol] + met-L-ala-L [extracellular] → ADP [cytosol] + Phosphate [cytosol] + H+ [cytosol] + met-L-ala-L [cytosol] | several | 3.A.1.5.- | (1585_._24_._peg_._1324 or 1585_._24_._peg_._261) or (1585_._24_._peg_._1322 or 1585_._24_._peg_._259) or (1585_._24_._peg_._1325 or 1585_._24_._peg_._260) or (1585_._24_._peg_._1320 or 1585_._24_._peg_._1321 or 1585_._24_._peg_._1349 or 1585_._24_._peg_._1350 or 1585_._24_._peg_._1352 or 1585_._24_._peg_._1574 or 1585_._24_._peg_._1605 or 1585_._24_._peg_._1606 or 1585_._24_._peg_._201 or 1585_._24_._peg_._249 or 1585_._24_._peg_._250 or 1585_._24_._peg_._251 or 1585_._24_._peg_._252 or 1585_._24_._peg_._254 or 1585_._24_._peg_._255 or 1585_._24_._peg_._256 or 1585_._24_._peg_._257 or 1585_._24_._peg_._342 or 1585_._24_._peg_._343 or 1585_._24_._peg_._404 or 1585_._24_._peg_._405 or 1585_._24_._peg_._657 or 1585_._24_._peg_._658 or 1585_._24_._peg_._750 or 1585_._24_._peg_._875 or 1585_._24_._peg_._876 or 1585_._24_._peg_._877) | -
Dipeptide transport via ABC system (gly-asn) | H2O [cytosol] + ATP [cytosol] + gly-asn-L [extracellular] → ADP [cytosol] + Phosphate [cytosol] + H+ [cytosol] + gly-asn-L [cytosol] | several | 3.A.1.5.- | (1585_._24_._peg_._1324 or 1585_._24_._peg_._261) or (1585_._24_._peg_._1322 or 1585_._24_._peg_._259) or (1585_._24_._peg_._1325 or 1585_._24_._peg_._260) or (1585_._24_._peg_._1320 or 1585_._24_._peg_._1321 or 1585_._24_._peg_._1349 or 1585_._24_._peg_._1350 or 1585_._24_._peg_._1352 or 1585_._24_._peg_._1574 or 1585_._24_._peg_._1605 or 1585_._24_._peg_._1606 or 1585_._24_._peg_._201 or 1585_._24_._peg_._249 or 1585_._24_._peg_._250 or 1585_._24_._peg_._251 or 1585_._24_._peg_._252 or 1585_._24_._peg_._254 or 1585_._24_._peg_._255 or 1585_._24_._peg_._256 or 1585_._24_._peg_._257 or 1585_._24_._peg_._342 or 1585_._24_._peg_._343 or 1585_._24_._peg_._404 or 1585_._24_._peg_._405 or 1585_._24_._peg_._657 or 1585_._24_._peg_._658 or 1585_._24_._peg_._750 or 1585_._24_._peg_._875 or 1585_._24_._peg_._876 or 1585_._24_._peg_._877) | -
Potassium uptake | K+ [extracellular] ⇌ K+ [cytosol] | several | 1.A.1.-.- | 1585_._24_._peg_._1520 | -
oligopeptide-transporting ATPase | H2O [cytosol] + ATP [cytosol] + Ala-His [extracellular] → ADP [cytosol] + Phosphate [cytosol] + H+ [cytosol] + Ala-His [cytosol] | several | 3.6.3.23, 3.A.1.5.- | (1585_._24_._peg_._1324 or 1585_._24_._peg_._261) or (1585_._24_._peg_._1322 or 1585_._24_._peg_._259) or (1585_._24_._peg_._1325 or 1585_._24_._peg_._260) or (1585_._24_._peg_._1320 or 1585_._24_._peg_._1321 or 1585_._24_._peg_._1349 or 1585_._24_._peg_._1350 or 1585_._24_._peg_._1352 or 1585_._24_._peg_._1574 or 1585_._24_._peg_._1605 or 1585_._24_._peg_._1606 or 1585_._24_._peg_._201 or 1585_._24_._peg_._249 or 1585_._24_._peg_._250 or 1585_._24_._peg_._251 or 1585_._24_._peg_._252 or 1585_._24_._peg_._254 or 1585_._24_._peg_._255 or 1585_._24_._peg_._256 or 1585_._24_._peg_._257 or 1585_._24_._peg_._342 or 1585_._24_._peg_._343 or 1585_._24_._peg_._404 or 1585_._24_._peg_._405 or 1585_._24_._peg_._657 or 1585_._24_._peg_._658 or 1585_._24_._peg_._750 or 1585_._24_._peg_._875 or 1585_._24_._peg_._876 or 1585_._24_._peg_._877) | -
thiamine transport via ABC system | H2O [cytosol] + ATP [cytosol] + Thiamin [extracellular] → ADP [cytosol] + Phosphate [cytosol] + H+ [cytosol] + Thiamin [cytosol] | several | 7.6.2.p | 1585_._24_._peg_._145 and 1585_._24_._peg_._146 | -
CO2 transporter via diffusion | CO2 [extracellular] ⇌ CO2 [cytosol] | several | - | - | -
NADP transporter | NADP [extracellular] → NADP [cytosol] | several | - | - | -
Octadecanoate transport via proton symport | H+ [extracellular] + ocdca [extracellular] → H+ [cytosol] + ocdca [cytosol] | several | - | - | -
Guanosine ion-coupled transport | H+ [extracellular] + Guanosine [extracellular] → H+ [cytosol] + Guanosine [cytosol] | several | - | - | -
calcium transport in/out via proton antiporter | Ca2+ [extracellular] + H+ [cytosol] → Ca2+ [cytosol] + H+ [extracellular] | several | 2.A.19.-.- | - | -
Menaquinone transport | Menaquinone 7 [extracellular] → Menaquinone 7 [cytosol] | several | - | - | -
putrescine transport via ABC system | H2O [cytosol] + ATP [cytosol] + Putrescine [extracellular] → ADP [cytosol] + Phosphate [cytosol] + H+ [cytosol] + Putrescine [cytosol] | several | 3.6.3.31 | - | -
ATP phosphohydrolase (polar-amino-acid-importing) | H2O [cytosol] + ATP [cytosol] + L-Arginine [extracellular] → ADP [cytosol] + Phosphate [cytosol] + L-Arginine [cytosol] + H+ [cytosol] | several | 3.6.3.21, 3.A.1.3.- | - | -
CoA transporter | CoA [extracellular] → CoA [cytosol] | several | - | - | -
L-tryptophan transport in via proton symport | L-Tryptophan [extracellular] + H+ [extracellular] → L-Tryptophan [cytosol] + H+ [cytosol] | several | 2.A.3.1.- | - | -
ATP phosphohydrolase (polar-amino-acid-importing) | H2O [cytosol] + ATP [cytosol] + L-Lysine [extracellular] → ADP [cytosol] + Phosphate [cytosol] + L-Lysine [cytosol] + H+ [cytosol] | several | 3.6.3.21 | - | -
nonpolar-amino-acid-transporting ATPase | H2O [cytosol] + ATP [cytosol] + L-Isoleucine [extracellular] → ADP [cytosol] + Phosphate [cytosol] + H+ [cytosol] + L-Isoleucine [cytosol] | several | 3.6.3.22 | - | -
nonpolar-amino-acid-transporting ATPase | H2O [cytosol] + ATP [cytosol] + L-Valine [extracellular] → ADP [cytosol] + Phosphate [cytosol] + H+ [cytosol] + L-Valine [cytosol] | several | 3.6.3.22 | - | -
NADH dehydrogenase (demethylmenaquinone-8 & 2.8 protons) | NAD [cytosol] + 2.8 H+ [extracellular] + 2-Demethylmenaquinol 8 [cytosol] → NADH [cytosol] + 3.8 H+ [cytosol] + 2-Demethylmenaquinone 8 [cytosol] | several | 1.6.5.3 | - | -
manganese transport in via proton symport | Mn2+ [extracellular] + H+ [extracellular] → Mn2+ [cytosol] + H+ [cytosol] | several | 2.A.55.-.- | - | -
M-diaminopimelic acid ABC transport | H2O [cytosol] + ATP [cytosol] + meso-2,6-Diaminopimelate [extracellular] → ADP [cytosol] + Phosphate [cytosol] + H+ [cytosol] + meso-2,6-Diaminopimelate [cytosol] | several | 7.4.2.- | - | -
spermidine transport via ABC system | H2O [cytosol] + ATP [cytosol] + Spermidine [extracellular] → ADP [cytosol] + Phosphate [cytosol] + H+ [cytosol] + Spermidine [cytosol] | several | 3.6.3.31 | - | -
chlorideion transport out via diffusion | Cl- [extracellular] → Cl- [cytosol] | several | - | - | -
folate transport via proton simport | H+ [extracellular] + Folate [extracellular] → H+ [cytosol] + Folate [cytosol] | several | - | - | -
Heme transport via ABC system | H2O [cytosol] + ATP [cytosol] + Heme [extracellular] → ADP [cytosol] + Phosphate [cytosol] + Heme [cytosol] + H+ [cytosol] | several | - | - | -
sulfate transport in via proton symport | Sulfate [extracellular] + H+ [extracellular] → Sulfate [cytosol] + H+ [cytosol] | several | 2.A.53.-.- | - | -
Copper transport via ABC system | H2O [cytosol] + ATP [cytosol] + Cu2+ [extracellular] → ADP [cytosol] + Phosphate [cytosol] + Cu2+ [cytosol] + H+ [cytosol] | several | - | 1585_._24_._peg_._1169 or 1585_._24_._peg_._623 | -
Copper-transporting ATPase | H2O [cytosol] + ATP [cytosol] + Cu2+ [cytosol] → ADP [cytosol] + Phosphate [cytosol] + Cu2+ [extracellular] + H+ [cytosol] | several | 3.6.3.-, 3.6.3.4, 3.A.3.-.- | 1585_._24_._peg_._1169 or 1585_._24_._peg_._623 | -
Mg2+-importing ATPase | H2O [cytosol] + ATP [cytosol] + Mg [extracellular] → ADP [cytosol] + Phosphate [cytosol] + H+ [cytosol] + Mg [cytosol] | several | 3.6.3.2, 7.2.2.m | - | -
magnesium transport in/out via permease (no H+) | Mg [cytosol] ⇌ Mg [extracellular] | several | 1.A.35.-.- | 1585_._24_._peg_._1762 or 1585_._24_._peg_._1763 | -